# Cardiolipin Biosynthesis CL(16:1(9Z)/16:0/20:2(11Z,14Z)/16:0) (SMP0209628)

Organism: Homo sapiens
Category: Metabolic

## Description
Cardiolipin (CL) is an important component of the inner mitochondrial membrane where it constitutes about 20% of the total lipid composition. It is essential for the optimal function of numerous enzymes that are involved in mitochondrial energy metabolism (Wikipedia). Cardiolipin biosynthesis occurs mainly in the mitochondria, but there also exists an alternative synthesis route for CDP-diacylglycerol that takes place in the endoplasmic reticulum. This second route may supplement this pathway. All membrane-localized enzymes are coloured dark green in the image. First, dihydroxyacetone phosphate (or glycerone phosphate) from glycolysis is used by the cytosolic enzyme glycerol-3-phosphate dehydrogenase [NAD(+)] to synthesize sn-glycerol 3-phosphate. Second, the mitochondrial outer membrane enzyme glycerol-3-phosphate acyltransferase esterifies an acyl-group to the sn-1 position of sn-glycerol 3-phosphate to form 1-acyl-sn-glycerol 3-phosphate (lysophosphatidic acid or LPA). Third, the enzyme 1-acyl-sn-glycerol-3-phosphate acyltransferase converts LPA into phosphatidic acid (PA or 1,2-diacyl-sn-glycerol 3-phosphate) by esterifying an acyl-group to the sn-2 position of the glycerol backbone. PA is then transferred to the inner mitochondrial membrane to continue cardiolipin synthesis. Fourth, magnesium-dependent phosphatidate cytidylyltransferase catalyzes the conversion of PA into CDP-diacylglycerol. Fifth, CDP-diacylglycerol--glycerol-3-phosphate 3-phosphatidyltransferase synthesizes phosphatidylglycerophosphate (PGP). Sixth, phosphatidylglycerophosphatase and protein-tyrosine phosphatase dephosphorylates PGP to form phosphatidylglycerol (PG). Last, cardiolipin synthase catalyzes the synthesis of cardiolipin by transferring a phosphatidyl group from a second CDP-diacylglycerol to PG. It requires a divalent metal cation cofactor.

## Proteins
Glycerol-3-phosphate dehydrogenase [NAD(+)], cytoplasmic (GPD1, P21695); 1-Acyl-sn-glycerol-3-phosphate acyltransferase epsilon (AGPAT5, Q9NUQ2); Phosphatidate cytidylyltransferase 2 (CDS2, O95674); CDP-diacylglycerol--glycerol-3-phosphate 3-phosphatidyltransferase, mitochondrial (PGS1, Q32NB8); Phosphatidylglycerophosphatase and protein-tyrosine phosphatase 1 (PTPMT1, Q8WUK0); Cardiolipin synthase (CRLS1, Q9UJA2); Glycerol-3-phosphate acyltransferase

## Genes in the diagram
GPAM

## Metabolites
CDP-DG(16:1(9Z)/16:0); Coenzyme A; Cytidine monophosphate; Cytidine triphosphate; Dihydroxyacetone phosphate; Glycerol 3-phosphate; Hydrogen Ion; LysoPA(16:1(9Z)/0:0); NAD; NADH; PA(16:1(9Z)/16:0); PG(16:0/16:0); PGP(16:1(9Z)/16:0); Phosphate; Pyrophosphate; Water

## Reactions among these elements
1. Cytidine triphosphate + PA(16:1(9Z)/16:0) => Pyrophosphate + CDP-DG(16:1(9Z)/16:0); enzyme: Phosphatidate cytidylyltransferase 2 (CDS2)
2. Dihydroxyacetone phosphate + NADH => Glycerol 3-phosphate + NAD; enzyme: Glycerol-3-phosphate dehydrogenase [NAD(+)], cytoplasmic (GPD1)
3. CDP-DG(16:1(9Z)/16:0) + Glycerol 3-phosphate => PGP(16:1(9Z)/16:0) + Cytidine monophosphate; enzyme: CDP-diacylglycerol--glycerol-3-phosphate 3-phosphatidyltransferase, mitochondrial (PGS1)

## References
PMID 16678169, PMID 21173190, PMID 22409430, PMID 16460752, PMID 24549054, PMID 7772607, PMID 14702039, PMID 17974005